One subsystem of Model Exported from COBRA Toolbox (emilpaulitz/PCM), a genome-scale metabolic model of an organism or community that the file does not name: 4 reactions and 2 genes.

1. beta-carotene,reduced ferredoxin [iron-sulfur] cluster:oxygen 3-oxidoreductase, EC 1.14.15.24
   O2, oxygen + 2 H+, proton + 2 Reduced ferredoxin + beta-Carotene -> H2O, water + 2 Oxidized ferredoxin + beta-Cryptoxanthin  (chloroplast)
   Genes: ATAre_2_4G32520

2. beta-cryptoxanthin,reduced ferredoxin [iron-sulfur] cluster:oxygen 3-oxidoreductase, EC 1.14.15.24
   O2, oxygen + 2 H+, proton + 2 Reduced ferredoxin + beta-Cryptoxanthin -> H2O, water + 2 Oxidized ferredoxin + Zeaxanthin  (chloroplast)
   Genes: ATAre_2_4G32520

3. beta-cryptoxanthin,reduced ferredoxin [iron-sulfur] cluster:oxygen 3-oxidoreductase, EC 1.14.15.24
   O2, oxygen + 2 H+, proton + 2 Reduced ferredoxin + beta-Cryptoxanthin -> H2O, water + 2 Oxidized ferredoxin + Zeaxanthin  (chloroplast)
   Genes: ATAre_2_5G50920

4. beta-carotene,reduced ferredoxin [iron-sulfur] cluster:oxygen 3-oxidoreductase, EC 1.14.15.24
   O2, oxygen + 2 H+, proton + 2 Reduced ferredoxin + beta-Carotene -> H2O, water + 2 Oxidized ferredoxin + beta-Cryptoxanthin  (chloroplast)
   Genes: ATAre_2_5G50920

Subsystem: MetaCyc:zeaxanthin biosynthesis